A KEGG organism pathway
Organism: Acinetobacter pittii (Prokaryotes > Bacteria > other Gammaproteobacteria > Acinetobacter) (part 1 of 3)
Projected from a reference pathway through KEGG orthologs, so not all of it need apply to this organism.

## Reaction sequence 1
Step 1: Pyruvate <=> (S)-2-Acetolactate. (S)-2-Acetolactate + CO2 <=> 2 Pyruvate (R00226, EC 2.2.1.6). Catalysed by acetolactate synthase I/II/III large subunit: BDGL_000235, ilvI (BDGL_003453); acetolactate synthase I/III small subunit: ilvH (BDGL_003454).
Step 2: (S)-2-Acetolactate <=> 3-Hydroxy-3-methyl-2-oxobutanoic acid (R05071, EC 1.1.1.86). Catalysed by ketol-acid reductoisomerase: ilvC (BDGL_003455).
Step 3: 3-Hydroxy-3-methyl-2-oxobutanoic acid <=> (R)-2,3-Dihydroxy-3-methylbutanoate. (R)-2,3-Dihydroxy-3-methylbutanoate + NADP+ <=> 3-Hydroxy-3-methyl-2-oxobutanoic acid + NADPH + H+ (R04440, EC 1.1.1.86). Catalysed by ketol-acid reductoisomerase: ilvC.
  Alternative to steps 2-3: (S)-2-Acetolactate => (R)-2,3-Dihydroxy-3-methylbutanoate. (R)-2,3-Dihydroxy-3-methylbutanoate + NADP+ <=> (S)-2-Acetolactate + NADPH + H+ (R04439, EC 1.1.1.86). Catalysed by ketol-acid reductoisomerase: ilvC.
Step 4: (R)-2,3-Dihydroxy-3-methylbutanoate <=> 3-Methyl-2-oxobutanoic acid. (R)-2,3-Dihydroxy-3-methylbutanoate <=> 3-Methyl-2-oxobutanoic acid + H2O (R04441, EC 4.2.1.9). Catalysed by dihydroxy-acid dehydratase: ilvD1 (BDGL_002927).
Step 5: 3-Methyl-2-oxobutanoic acid <=> L-Valine. L-Valine + 2-Oxoglutarate <=> 3-Methyl-2-oxobutanoic acid + L-Glutamate (R01214, EC 2.6.1.42). Catalysed by branched-chain amino acid aminotransferase: ilvE (BDGL_002369).
Step 6: New starting compound: 2-Oxobutanoate <=> (S)-2-Aceto-2-hydroxybutanoate. Pyruvate + 2-Oxobutanoate <=> (S)-2-Aceto-2-hydroxybutanoate + CO2 (R08648, EC 2.2.1.6). Catalysed by acetolactate synthase I/II/III large subunit: BDGL_000235, ilvI; acetolactate synthase I/III small subunit: ilvH.
Step 7: (S)-2-Aceto-2-hydroxybutanoate <=> (R)-3-Hydroxy-3-methyl-2-oxopentanoate (R05069, EC 1.1.1.86). Catalysed by ketol-acid reductoisomerase: ilvC.
Step 8: (R)-3-Hydroxy-3-methyl-2-oxopentanoate <=> (R)-2,3-Dihydroxy-3-methylpentanoate. (R)-2,3-Dihydroxy-3-methylpentanoate + NADP+ <=> (R)-3-Hydroxy-3-methyl-2-oxopentanoate + NADPH + H+ (R05068, EC 1.1.1.86). Catalysed by ketol-acid reductoisomerase: ilvC.
Step 9: (R)-2,3-Dihydroxy-3-methylpentanoate <=> (S)-3-Methyl-2-oxopentanoic acid. (R)-2,3-Dihydroxy-3-methylpentanoate <=> (S)-3-Methyl-2-oxopentanoic acid + H2O (R05070, EC 4.2.1.9). Catalysed by dihydroxy-acid dehydratase: ilvD1.
Step 10: (S)-3-Methyl-2-oxopentanoic acid <=> L-Isoleucine. L-Isoleucine + 2-Oxoglutarate <=> (S)-3-Methyl-2-oxopentanoic acid + L-Glutamate (R02199, EC 2.6.1.42). Catalysed by branched-chain amino acid aminotransferase: ilvE.

## Reaction sequence 2 (genes listed for only part of it)
Step 1: 5-Phospho-alpha-D-ribose 1-diphosphate <=> 1-(5-Phospho-D-ribosyl)-ATP. 1-(5-Phospho-D-ribosyl)-ATP + Diphosphate <=> ATP + 5-Phospho-alpha-D-ribose 1-diphosphate (R01071, EC 2.4.2.17). Catalysed by ATP phosphoribosyltransferase: hisG (BDGL_003535); ATP phosphoribosyltransferase regulatory subunit: hisZ (BDGL_000428).
Step 2: 1-(5-Phospho-D-ribosyl)-ATP <=> Phosphoribosyl-AMP. 1-(5-Phospho-D-ribosyl)-ATP + H2O <=> Phosphoribosyl-AMP + Diphosphate (R04035, EC 3.6.1.31). Catalysed by phosphoribosyl-AMP cyclohydrolase / phosphoribosyl-ATP pyrophosphohydrolase: hisIE (BDGL_003256).
Step 3: Phosphoribosyl-AMP <=> 5-(5-Phospho-D-ribosylaminoformimino)-1-(5-phosphoribosyl)-imidazole-4-carboxamide. Phosphoribosyl-AMP + H2O <=> 5-(5-Phospho-D-ribosylaminoformimino)-1-(5-phosphoribosyl)-imidazole-4-carboxamide (R04037, EC 3.5.4.19). Catalysed by phosphoribosyl-AMP cyclohydrolase / phosphoribosyl-ATP pyrophosphohydrolase: hisIE.
Step 4: 5-(5-Phospho-D-ribosylaminoformimino)-1-(5-phosphoribosyl)-imidazole-4-carboxamide <=> N-(5'-Phospho-D-1'-ribulosylformimino)-5-amino-1-(5''-phospho-D-ribosyl)-4-imidazolecarboxamide (R04640, EC 5.3.1.16). Catalysed by phosphoribosylformimino-5-aminoimidazole carboxamide ribotide isomerase: hisA (BDGL_002703).
Step 5: N-(5'-Phospho-D-1'-ribulosylformimino)-5-amino-1-(5''-phospho-D-ribosyl)-4-imidazolecarboxamide <=> D-erythro-1-(Imidazol-4-yl)glycerol 3-phosphate. N-(5'-Phospho-D-1'-ribulosylformimino)-5-amino-1-(5''-phospho-D-ribosyl)-4-imidazolecarboxamide + L-Glutamine <=> D-erythro-1-(Imidazol-4-yl)glycerol 3-phosphate + 1-(5'-Phosphoribosyl)-5-amino-4-imidazolecarboxamide + L-Glutamate (R04558, EC 4.3.2.10). Catalysed by imidazole glycerol-phosphate synthase subunit HisF: hisF (BDGL_002710); imidazole glycerol-phosphate synthase subunit HisH: hisH (BDGL_002700).
Step 6: D-erythro-1-(Imidazol-4-yl)glycerol 3-phosphate <=> 3-(Imidazol-4-yl)-2-oxopropyl phosphate. D-erythro-1-(Imidazol-4-yl)glycerol 3-phosphate <=> 3-(Imidazol-4-yl)-2-oxopropyl phosphate + H2O (R03457, EC 4.2.1.19). Catalysed by imidazoleglycerol-phosphate dehydratase: hisB (BDGL_002699).
Step 7: 3-(Imidazol-4-yl)-2-oxopropyl phosphate <=> L-Histidinol phosphate. L-Histidinol phosphate + 2-Oxoglutarate <=> 3-(Imidazol-4-yl)-2-oxopropyl phosphate + L-Glutamate (R03243, EC 2.6.1.9). Catalysed by histidinol-phosphate aminotransferase: hisC (BDGL_003537).
Step 8: L-Histidinol phosphate <=> L-Histidinol. Reaction R03013. No gene is listed for this step.
Step 9: L-Histidinol <=> L-Histidinal. L-Histidinol + NAD+ <=> L-Histidinal + NADH + H+ (R03012, EC 1.1.1.23). Catalysed by histidinol dehydrogenase: hisD (BDGL_003536).
Step 10: L-Histidinal <=> L-Histidine. L-Histidinal + H2O + NAD+ <=> L-Histidine + NADH + H+ (R01163, EC 1.1.1.23). Catalysed by histidinol dehydrogenase: hisD.

## Reaction sequence 3
Step 1: L-Glutamate <=> L-Glutamyl-tRNA(Glu). tRNA(Glu) + L-Glutamate + ATP <=> L-Glutamyl-tRNA(Glu) + Diphosphate + AMP (R05578, EC 6.1.1.17). Catalysed by glutamyl-tRNA synthetase: gltX (BDGL_002673).
Step 2: L-Glutamyl-tRNA(Glu) <=> (S)-4-Amino-5-oxopentanoate. L-Glutamyl-tRNA(Glu) + NADPH + H+ <=> (S)-4-Amino-5-oxopentanoate + tRNA(Glu) + NADP+ (R04109, EC 1.2.1.70). Catalysed by glutamyl-tRNA reductase: hemA (BDGL_000104).
Step 3: (S)-4-Amino-5-oxopentanoate <=> 5-Aminolevulinate. 5-Aminolevulinate <=> (S)-4-Amino-5-oxopentanoate (R02272, EC 5.4.3.8). Catalysed by glutamate-1-semialdehyde 2,1-aminomutase: hemL (BDGL_001932).
Step 4: 5-Aminolevulinate <=> Porphobilinogen. 2 5-Aminolevulinate <=> Porphobilinogen + 2 H2O (R00036, EC 4.2.1.24). Catalysed by porphobilinogen synthase: hemB (BDGL_000171).
Step 5: Porphobilinogen <=> Hydroxymethylbilane. 4 Porphobilinogen + H2O <=> Hydroxymethylbilane + 4 Ammonia (R00084, EC 2.5.1.61). Catalysed by hydroxymethylbilane synthase: hemC (BDGL_003173).
Step 6: Hydroxymethylbilane <=> Uroporphyrinogen III. Hydroxymethylbilane <=> Uroporphyrinogen III + H2O (R03165, EC 4.2.1.75). Catalysed by uroporphyrinogen-III synthase: hemD (BDGL_003174).
Step 7: Uroporphyrinogen III <=> Coproporphyrinogen III. Uroporphyrinogen III <=> Coproporphyrinogen III + 4 CO2 (R03197, EC 4.1.1.37). Catalysed by uroporphyrinogen decarboxylase: hemE (BDGL_001858).
Step 8: Coproporphyrinogen III <=> Protoporphyrinogen IX. Coproporphyrinogen III + Oxygen <=> Protoporphyrinogen IX + 2 CO2 + 2 H2O (R03220, EC 1.3.3.3). Catalysed by coproporphyrinogen III oxidase: hemF (BDGL_002571).
Step 9: Protoporphyrinogen IX => Protoporphyrin. Protoporphyrinogen IX + 3 Acceptor <=> Protoporphyrin + 3 Reduced acceptor (R12605, EC 1.3.99.-). Catalysed by protoporphyrinogen IX oxidase: BDGL_000126.
Step 10: Protoporphyrin <=> Heme. Protoporphyrin + Fe2+ <=> Heme + 2 H+ (R00310, EC 4.98.1.1). Catalysed by protoporphyrin/coproporphyrin ferrochelatase: hemH (BDGL_003291).

## Reaction sequence 4
Step 1: L-Glutamyl-tRNA(Glu) <=> (S)-4-Amino-5-oxopentanoate. Reaction R04109 (hemA), as in step 2 of reaction sequence 3.
Step 2: (S)-4-Amino-5-oxopentanoate <=> 5-Aminolevulinate. Reaction R02272 (hemL), as in step 3 of reaction sequence 3.
Step 3: 5-Aminolevulinate <=> Porphobilinogen. Reaction R00036 (hemB), as in step 4 of reaction sequence 3.
Step 4: Porphobilinogen <=> Hydroxymethylbilane. Reaction R00084 (hemC), as in step 5 of reaction sequence 3.
Step 5: Hydroxymethylbilane <=> Uroporphyrinogen III. Reaction R03165 (hemD), as in step 6 of reaction sequence 3.
Step 6: Uroporphyrinogen III <=> Precorrin 2. 2 S-Adenosyl-L-methionine + Uroporphyrinogen III <=> 2 S-Adenosyl-L-homocysteine + Precorrin 2 (R03194, EC 2.1.1.107). Catalysed by uroporphyrin-III C-methyltransferase / precorrin-2 dehydrogenase / sirohydrochlorin ferrochelatase: cysG (BDGL_002175).
Step 7: Precorrin 2 <=> Sirohydrochlorin. Precorrin 2 + NAD+ <=> Sirohydrochlorin + NADH + H+ (R03947, EC 1.3.1.76). Catalysed by uroporphyrin-III C-methyltransferase / precorrin-2 dehydrogenase / sirohydrochlorin ferrochelatase: cysG.
Step 8: Sirohydrochlorin <=> Siroheme. Siroheme + 2 H+ <=> Fe2+ + Sirohydrochlorin (R02864, EC 4.99.1.4). Catalysed by uroporphyrin-III C-methyltransferase / precorrin-2 dehydrogenase / sirohydrochlorin ferrochelatase: cysG.

## Reaction sequence 5
Step 1: Phosphoenolpyruvate + D-Erythrose 4-phosphate <=> 2-Dehydro-3-deoxy-D-arabino-heptonate 7-phosphate. Phosphoenolpyruvate + D-Erythrose 4-phosphate + H2O <=> 2-Dehydro-3-deoxy-D-arabino-heptonate 7-phosphate + Orthophosphate (R01826, EC 2.5.1.54). Catalysed by 3-deoxy-7-phosphoheptulonate synthase: aroF (BDGL_001023), aroF (BDGL_001388).
Step 2: 2-Dehydro-3-deoxy-D-arabino-heptonate 7-phosphate <=> 3-Dehydroquinate. 2-Dehydro-3-deoxy-D-arabino-heptonate 7-phosphate <=> 3-Dehydroquinate + Orthophosphate (R03083, EC 4.2.3.4). Catalysed by 3-dehydroquinate synthase: aroB (BDGL_002655).
Step 3: 3-Dehydroquinate <=> 3-Dehydroshikimate. 3-Dehydroquinate <=> 3-Dehydroshikimate + H2O (R03084, EC 4.2.1.10). Catalysed by 3-dehydroquinate dehydratase I: quiB (BDGL_001362); 3-dehydroquinate dehydratase II: aroQ (BDGL_001505).
Step 4: 3-Dehydroshikimate <=> Shikimate. Shikimate + NADP+ <=> 3-Dehydroshikimate + NADPH + H+ (R02413, EC 1.1.1.25). Catalysed by shikimate dehydrogenase: aroE (BDGL_002572).
Step 5: Shikimate <=> Shikimate 3-phosphate. ATP + Shikimate <=> ADP + Shikimate 3-phosphate (R02412, EC 2.7.1.71). Catalysed by shikimate kinase: aroK (BDGL_002656).
Step 6: Shikimate 3-phosphate <=> 5-O-(1-Carboxyvinyl)-3-phosphoshikimate. Phosphoenolpyruvate + Shikimate 3-phosphate <=> Orthophosphate + 5-O-(1-Carboxyvinyl)-3-phosphoshikimate (R03460, EC 2.5.1.19). Catalysed by cyclohexadieny/prephenate dehydrogenase / 3-phosphoshikimate 1-carboxyvinyltransferase: aroA (BDGL_001767).
Step 7: 5-O-(1-Carboxyvinyl)-3-phosphoshikimate <=> Chorismate. 5-O-(1-Carboxyvinyl)-3-phosphoshikimate <=> Chorismate + Orthophosphate (R01714, EC 4.2.3.5). Catalysed by chorismate synthase: aroC (BDGL_001055).

## Reaction sequence 6
Step 1: Chorismate <=> Anthranilate. Chorismate + Ammonia <=> Anthranilate + Pyruvate + H2O (R00985, EC 4.1.3.27). Catalysed by anthranilate synthase component I: trpE (BDGL_003184); anthranilate synthase component II: trpG (BDGL_001844). Alternatively: Chorismate + L-Glutamine <=> Anthranilate + Pyruvate + L-Glutamate (R00986, EC 4.1.3.27). Catalysed by anthranilate synthase component I: trpE; anthranilate synthase component II: trpG.
Step 2: Anthranilate <=> N-(5-Phospho-D-ribosyl)anthranilate. N-(5-Phospho-D-ribosyl)anthranilate + Diphosphate <=> Anthranilate + 5-Phospho-alpha-D-ribose 1-diphosphate (R01073, EC 2.4.2.18). Catalysed by anthranilate phosphoribosyltransferase: trpD (BDGL_001847).
Step 3: N-(5-Phospho-D-ribosyl)anthranilate <=> 1-(2-Carboxyphenylamino)-1-deoxy-D-ribulose 5-phosphate (R03509, EC 5.3.1.24). Catalysed by phosphoribosylanthranilate isomerase: trpF (BDGL_002336).
Step 4: 1-(2-Carboxyphenylamino)-1-deoxy-D-ribulose 5-phosphate <=> Indoleglycerol phosphate. 1-(2-Carboxyphenylamino)-1-deoxy-D-ribulose 5-phosphate <=> Indoleglycerol phosphate + CO2 + H2O (R03508, EC 4.1.1.48). Catalysed by indole-3-glycerol phosphate synthase: trpC (BDGL_001848).
Step 5: Indoleglycerol phosphate <=> L-Tryptophan. L-Serine + Indoleglycerol phosphate <=> L-Tryptophan + D-Glyceraldehyde 3-phosphate + H2O (R02722, EC 4.2.1.20). Catalysed by tryptophan synthase alpha chain: trpA (BDGL_002330); tryptophan synthase beta chain: trpB2 (BDGL_001053), trpB (BDGL_002335).

## Reaction sequence 7
Step 1: Acetyl-CoA + Oxaloacetate <=> Citrate. Citrate + CoA <=> Acetyl-CoA + H2O + Oxaloacetate (R00351, EC 2.3.3.1, 2.3.3.5). Catalysed by citrate synthase: gltA (BDGL_002157); 2-methylcitrate synthase: prpC (BDGL_002999).
Step 2: Citrate <=> cis-Aconitate. Citrate <=> cis-Aconitate + H2O (R01325, EC 4.2.1.3). Catalysed by aconitate hydratase: acnA (BDGL_003463); aconitate hydratase 2 / 2-methylisocitrate dehydratase: acnB (BDGL_001615).
Step 3: cis-Aconitate <=> Isocitrate. Isocitrate <=> cis-Aconitate + H2O (R01900, EC 4.2.1.3). Catalysed by aconitate hydratase: acnA; aconitate hydratase 2 / 2-methylisocitrate dehydratase: acnB.
Step 4: Isocitrate <=> Glyoxylate. Isocitrate <=> Succinate + Glyoxylate (R00479, EC 4.1.3.1). Catalysed by isocitrate/methylisocitrate lyase: aceA (BDGL_000289).
Step 5: Acetyl-CoA + Glyoxylate <=> (S)-Malate. (S)-Malate + CoA <=> Acetyl-CoA + H2O + Glyoxylate (R00472, EC 2.3.3.9). Catalysed by malate synthase: glcB (BDGL_000970).
Step 6: (S)-Malate <=> Oxaloacetate. (S)-Malate + NAD+ <=> Oxaloacetate + NADH + H+ (R00342, EC 1.1.1.37). Catalysed by malate dehydrogenase: mdh (BDGL_002485).

## Reaction sequence 8
Step 1: L-Aspartate <=> 4-Phospho-L-aspartate. ATP + L-Aspartate <=> ADP + 4-Phospho-L-aspartate (R00480, EC 2.7.2.4). Catalysed by aspartate kinase: lysC (BDGL_000425).
Step 2: 4-Phospho-L-aspartate <=> L-Aspartate 4-semialdehyde. L-Aspartate 4-semialdehyde + Orthophosphate + NADP+ <=> 4-Phospho-L-aspartate + NADPH + H+ (R02291, EC 1.2.1.11). Catalysed by aspartate-semialdehyde dehydrogenase: asd (BDGL_003339).
Step 3: L-Aspartate 4-semialdehyde <=> L-Homoserine. L-Homoserine + NAD+ <=> L-Aspartate 4-semialdehyde + NADH + H+ (R01773, EC 1.1.1.3). Catalysed by homoserine dehydrogenase: hom (BDGL_001073), hom (BDGL_003150). Alternatively: L-Homoserine + NADP+ <=> L-Aspartate 4-semialdehyde + NADPH + H+ (R01775, EC 1.1.1.3). Catalysed by homoserine dehydrogenase: hom.
Step 4: L-Homoserine <=> O-Phospho-L-homoserine. ATP + L-Homoserine <=> ADP + O-Phospho-L-homoserine (R01771, EC 2.7.1.39). Catalysed by phosphoserine / homoserine phosphotransferase: thrH (BDGL_002226); homoserine kinase type II: thrB (BDGL_002709).
Step 5: O-Phospho-L-homoserine <=> L-Threonine. O-Phospho-L-homoserine + H2O <=> L-Threonine + Orthophosphate (R01466, EC 4.2.3.1). Catalysed by threonine synthase: thrC (BDGL_003149).

## Reaction sequence 9
Step 1: 3-Methyl-2-oxobutanoic acid + Acetyl-CoA <=> alpha-Isopropylmalate. alpha-Isopropylmalate + CoA <=> Acetyl-CoA + 3-Methyl-2-oxobutanoic acid + H2O (R01213, EC 2.3.3.13). Catalysed by 2-isopropylmalate synthase: leuA (BDGL_003385).
Step 2: alpha-Isopropylmalate <=> (2R,3S)-3-Isopropylmalate. alpha-Isopropylmalate <=> 2-Isopropylmaleate + H2O (R03968, EC 4.2.1.33). Catalysed by 3-isopropylmalate/(R)-2-methylmalate dehydratase large subunit: leuC (BDGL_003327); 3-isopropylmalate/(R)-2-methylmalate dehydratase small subunit: leuD (BDGL_003328). Then: (2R,3S)-3-Isopropylmalate <=> 2-Isopropylmaleate + H2O (R04001, EC 4.2.1.33). Catalysed by 3-isopropylmalate/(R)-2-methylmalate dehydratase large subunit: leuC; 3-isopropylmalate/(R)-2-methylmalate dehydratase small subunit: leuD.
Step 3: (2R,3S)-3-Isopropylmalate => 4-Methyl-2-oxopentanoate. (2R,3S)-3-Isopropylmalate + NAD+ <=> (2S)-2-Isopropyl-3-oxosuccinate + NADH + H+ (R04426, EC 1.1.1.85). Catalysed by 3-isopropylmalate dehydrogenase: leuB (BDGL_003330). Then: 4-Methyl-2-oxopentanoate + CO2 <=> (2S)-2-Isopropyl-3-oxosuccinate (R01652). Non-enzymatic.

## Reaction sequence 10
Step 1: Chorismate <=> Prephenate (R01715, EC 5.4.99.5). Catalysed by chorismate mutase: BDGL_001569; chorismate mutase / prephenate dehydratase: pheA (BDGL_001768).
Step 2: Prephenate <=> Phenylpyruvate. Prephenate <=> Phenylpyruvate + H2O + CO2 (R01373, EC 4.2.1.51). Catalysed by chorismate mutase / prephenate dehydratase: pheA.
Step 3: Phenylpyruvate <=> L-Phenylalanine. L-Phenylalanine + 2-Oxoglutarate <=> Phenylpyruvate + L-Glutamate (R00694, EC 2.6.1.1, 2.6.1.57, 2.6.1.9). Catalysed by aspartate aminotransferase: aspC (BDGL_001978); histidinol-phosphate aminotransferase: hisC; aromatic-amino-acid transaminase: tyrB (BDGL_002995).

## Reaction sequence 11
Step 1: Chorismate <=> Prephenate. Reaction R01715 (BDGL_001569, pheA), as in step 1 of reaction sequence 10.
Step 2: Prephenate <=> L-Arogenate. Oxaloacetate + L-Arogenate <=> L-Aspartate + Prephenate (R01731, EC 2.6.1.57). Catalysed by aromatic-amino-acid transaminase: tyrB.
Step 3: L-Arogenate <=> L-Tyrosine. L-Arogenate + NAD+ <=> L-Tyrosine + CO2 + NADH + H+ (R00732, EC 1.3.1.43). Catalysed by cyclohexadieny/prephenate dehydrogenase / 3-phosphoshikimate 1-carboxyvinyltransferase: aroA.

## Reaction sequence 12
Step 1: L-Serine <=> O-Acetyl-L-serine. L-Serine + Acetyl-CoA <=> O-Acetyl-L-serine + CoA (R00586, EC 2.3.1.30). Catalysed by serine O-acetyltransferase: srpH (BDGL_000790), cysE (BDGL_000844).
Step 2: O-Acetyl-L-serine + Hydrogen sulfide <=> L-Cysteine. O-Acetyl-L-serine + Hydrogen sulfide <=> L-Cysteine + Acetate (R00897, EC 2.5.1.47). Catalysed by cysteine synthase: cysK (BDGL_003095).

## Reaction sequence 13 (genes listed for only part of it)
Step 1: GTP <=> 2,5-Diamino-6-(5-phospho-D-ribosylamino)pyrimidin-4(3H)-one. GTP + 4 H2O <=> Formate + 2,5-Diamino-6-(5-phospho-D-ribosylamino)pyrimidin-4(3H)-one + 2 Orthophosphate (R00425, EC 3.5.4.25). Catalysed by GTP cyclohydrolase II: ribA (BDGL_002570); 3,4-dihydroxy 2-butanone 4-phosphate synthase / GTP cyclohydrolase II: ribB (BDGL_002859).
Step 2: 2,5-Diamino-6-(5-phospho-D-ribosylamino)pyrimidin-4(3H)-one <=> 5-Amino-6-(5'-phosphoribosylamino)uracil. 2,5-Diamino-6-(5-phospho-D-ribosylamino)pyrimidin-4(3H)-one + H2O <=> 5-Amino-6-(5'-phosphoribosylamino)uracil + Ammonia (R03459, EC 3.5.4.26). Catalysed by diaminohydroxyphosphoribosylaminopyrimidine deaminase / 5-amino-6-(5-phosphoribosylamino)uracil reductase: ribD (BDGL_003134).
Step 3: 5-Amino-6-(5'-phosphoribosylamino)uracil <=> 5-Amino-6-(5'-phospho-D-ribitylamino)uracil. 5-Amino-6-(5'-phospho-D-ribitylamino)uracil + NADP+ <=> 5-Amino-6-(5'-phosphoribosylamino)uracil + NADPH + H+ (R03458, EC 1.1.1.193). Catalysed by diaminohydroxyphosphoribosylaminopyrimidine deaminase / 5-amino-6-(5-phosphoribosylamino)uracil reductase: ribD.
Step 4: 5-Amino-6-(5'-phospho-D-ribitylamino)uracil <=> 5-Amino-6-(1-D-ribitylamino)uracil. Reaction R07280. No gene is listed for this step.
Step 5: New starting compound: D-Ribulose 5-phosphate <=> L-3,4-Dihydroxybutan-2-one 4-phosphate. D-Ribulose 5-phosphate <=> L-3,4-Dihydroxybutan-2-one 4-phosphate + Formate (R07281, EC 4.1.99.12). Catalysed by 3,4-dihydroxy 2-butanone 4-phosphate synthase: ribB (BDGL_000093); 3,4-dihydroxy 2-butanone 4-phosphate synthase / GTP cyclohydrolase II: ribB.
Step 6: 5-Amino-6-(1-D-ribitylamino)uracil + L-3,4-Dihydroxybutan-2-one 4-phosphate <=> 6,7-Dimethyl-8-(D-ribityl)lumazine. 5-Amino-6-(1-D-ribitylamino)uracil + L-3,4-Dihydroxybutan-2-one 4-phosphate <=> 6,7-Dimethyl-8-(D-ribityl)lumazine + 2 H2O + Orthophosphate (R04457, EC 2.5.1.78). Catalysed by 6,7-dimethyl-8-ribityllumazine synthase: ribH (BDGL_002860).
Step 7: 6,7-Dimethyl-8-(D-ribityl)lumazine <=> Riboflavin. 2 6,7-Dimethyl-8-(D-ribityl)lumazine <=> Riboflavin + 5-Amino-6-(1-D-ribitylamino)uracil (R00066, EC 2.5.1.9). Catalysed by riboflavin synthase: ribC (BDGL_003136).
Step 8: Riboflavin <=> FMN. ATP + Riboflavin <=> ADP + FMN (R00549, EC 2.7.1.26). Catalysed by riboflavin kinase / FMN adenylyltransferase: ribF (BDGL_002939).
Step 9: FMN <=> FAD. ATP + FMN <=> Diphosphate + FAD (R00161, EC 2.7.7.2). Catalysed by riboflavin kinase / FMN adenylyltransferase: ribF.

## Reaction sequence 14 (genes listed for only part of it)
Step 1: Chorismate <=> 4-Hydroxybenzoate. 4-Hydroxybenzoate + Pyruvate <=> Chorismate (R01302, EC 4.1.3.40). Catalysed by chorismate lyase: ubiC (BDGL_001840).
Step 2: 4-Hydroxybenzoate + all-trans-Polyprenyl diphosphate <=> 4-Hydroxy-3-polyprenylbenzoate. all-trans-Polyprenyl diphosphate + 4-Hydroxybenzoate <=> 4-Hydroxy-3-polyprenylbenzoate + Diphosphate (R05000, EC 2.5.1.39). Catalysed by 4-hydroxybenzoate polyprenyltransferase: ubiA (BDGL_001839).
Step 3: 4-Hydroxy-3-polyprenylbenzoate <=> 2-Polyprenylphenol. Reaction R04985. No gene is listed for this step.
Step 4: 2-Polyprenylphenol <=> 2-Polyprenyl-6-hydroxyphenol. 2-Polyprenylphenol + NADPH + H+ + Oxygen <=> 2-Polyprenyl-6-hydroxyphenol + NADP+ + H2O (R08768, EC 1.14.13.240). Catalysed by 2-polyprenylphenol 6-hydroxylase: ubiF (BDGL_000323).
Step 5: 2-Polyprenyl-6-hydroxyphenol <=> 2-Polyprenyl-6-methoxyphenol. 2-Polyprenyl-6-hydroxyphenol + S-Adenosyl-L-methionine <=> 2-Polyprenyl-6-methoxyphenol + S-Adenosyl-L-homocysteine (R08769, EC 2.1.1.222). Catalysed by 2-polyprenyl-6-hydroxyphenyl methylase / 3-demethylubiquinone-9 3-methyltransferase: ubiG (BDGL_002953).
Step 6: 2-Polyprenyl-6-methoxyphenol <=> 2-Methoxy-6-all-trans-polyprenyl-1,4-benzoquinol. 2-Polyprenyl-6-methoxyphenol + Oxygen <=> 2-Methoxy-6-all-trans-polyprenyl-1,4-benzoquinol + H2O (R12658, EC 1.14.13.-). Catalysed by 2-octaprenyl-6-methoxyphenol hydroxylase: ubiH (BDGL_000322).
Step 7: 2-Methoxy-6-all-trans-polyprenyl-1,4-benzoquinol <=> 5-Methoxy-2-methyl-3-(all-trans-polyprenyl)benzene-1,4-diol. S-Adenosyl-L-methionine + 2-Methoxy-6-all-trans-polyprenyl-1,4-benzoquinol <=> S-Adenosyl-L-homocysteine + 5-Methoxy-2-methyl-3-(all-trans-polyprenyl)benzene-1,4-diol (R09737, EC 2.1.1.201). Catalysed by demethylmenaquinone methyltransferase / 2-methoxy-6-polyprenyl-1,4-benzoquinol methylase: ubiE (BDGL_003261).
Step 8: 5-Methoxy-2-methyl-3-(all-trans-polyprenyl)benzene-1,4-diol <=> 3-Demethylubiquinol. 5-Methoxy-2-methyl-3-(all-trans-polyprenyl)benzene-1,4-diol + Reduced acceptor + Oxygen <=> 3-Demethylubiquinol + Acceptor + H2O (R12067, EC 1.14.99.60). Catalysed by 3-demethoxyubiquinol 3-hydroxylase: coq7 (BDGL_001621).
Step 9: 3-Demethylubiquinol <=> Ubiquinol. S-Adenosyl-L-methionine + 3-Demethylubiquinol <=> S-Adenosyl-L-homocysteine + Ubiquinol (R12657, EC 2.1.1.64). Catalysed by 2-polyprenyl-6-hydroxyphenyl methylase / 3-demethylubiquinone-9 3-methyltransferase: ubiG.

## Reaction sequence 15 (genes listed for only part of it)
Step 1: D-Glyceraldehyde 3-phosphate + Pyruvate <=> 1-Deoxy-D-xylulose 5-phosphate. Pyruvate + D-Glyceraldehyde 3-phosphate <=> 1-Deoxy-D-xylulose 5-phosphate + CO2 (R05636, EC 2.2.1.7). Catalysed by 1-deoxy-D-xylulose-5-phosphate synthase: dxs (BDGL_002569).
Step 2: 1-Deoxy-D-xylulose 5-phosphate <=> 2-C-Methyl-D-erythritol 4-phosphate. 2-C-Methyl-D-erythritol 4-phosphate + NADP+ <=> 1-Deoxy-D-xylulose 5-phosphate + NADPH + H+ (R05688, EC 1.1.1.267). Catalysed by 1-deoxy-D-xylulose-5-phosphate reductoisomerase: dxr (BDGL_001455).
Step 3: 2-C-Methyl-D-erythritol 4-phosphate <=> 4-(Cytidine 5'-diphospho)-2-C-methyl-D-erythritol. 2-C-Methyl-D-erythritol 4-phosphate + CTP <=> 4-(Cytidine 5'-diphospho)-2-C-methyl-D-erythritol + Diphosphate (R05633, EC 2.7.7.60). Catalysed by 2-C-methyl-D-erythritol 4-phosphate cytidylyltransferase: ispD (BDGL_001372).
Step 4: 4-(Cytidine 5'-diphospho)-2-C-methyl-D-erythritol <=> 2-Phospho-4-(cytidine 5'-diphospho)-2-C-methyl-D-erythritol. 4-(Cytidine 5'-diphospho)-2-C-methyl-D-erythritol + ATP <=> 2-Phospho-4-(cytidine 5'-diphospho)-2-C-methyl-D-erythritol + ADP (R05634, EC 2.7.1.148). Catalysed by 4-diphosphocytidyl-2-C-methyl-D-erythritol kinase: ispE (BDGL_000101).
Step 5: 2-Phospho-4-(cytidine 5'-diphospho)-2-C-methyl-D-erythritol <=> 2-C-Methyl-D-erythritol 2,4-cyclodiphosphate. 2-Phospho-4-(cytidine 5'-diphospho)-2-C-methyl-D-erythritol <=> 2-C-Methyl-D-erythritol 2,4-cyclodiphosphate + CMP (R05637, EC 4.6.1.12). Catalysed by 2-C-methyl-D-erythritol 2,4-cyclodiphosphate synthase: ispF (BDGL_001467).
Step 6: 2-C-Methyl-D-erythritol 2,4-cyclodiphosphate <=> 1-Hydroxy-2-methyl-2-butenyl 4-diphosphate. 2-C-Methyl-D-erythritol 2,4-cyclodiphosphate + 2 Reduced ferredoxin <=> 1-Hydroxy-2-methyl-2-butenyl 4-diphosphate + H2O + 2 Oxidized ferredoxin (R08689, EC 1.17.7.1). Catalysed by (E)-4-hydroxy-3-methylbut-2-enyl-diphosphate synthase: ispG (BDGL_003414). Alternatively: 1-Hydroxy-2-methyl-2-butenyl 4-diphosphate + H2O + Oxidized flavodoxin <=> 2-C-Methyl-D-erythritol 2,4-cyclodiphosphate + Reduced flavodoxin (R10859, EC 1.17.7.3). Catalysed by (E)-4-hydroxy-3-methylbut-2-enyl-diphosphate synthase: ispG.
Step 7: 1-Hydroxy-2-methyl-2-butenyl 4-diphosphate <=> Isopentenyl diphosphate. 1-Hydroxy-2-methyl-2-butenyl 4-diphosphate + 2 Reduced ferredoxin + 2 H+ <=> Isopentenyl diphosphate + 2 Oxidized ferredoxin + H2O (R05884, EC 1.17.7.4). Catalysed by 4-hydroxy-3-methylbut-2-en-1-yl diphosphate reductase: ispH (BDGL_002636).
Step 8: Isopentenyl diphosphate <=> Dimethylallyl diphosphate. Reaction R01123. No gene is listed for this step.

## Reaction sequence 16
Step 1: L-Aspartate <=> 4-Phospho-L-aspartate. Reaction R00480 (lysC), as in step 1 of reaction sequence 8.

This pathway is Biosynthesis of secondary metabolites - Acinetobacter pittii.
KEGG pathway acc01110
Class: Pathway map
